AGORA2 Escherichia coli 2851500: Beta-alanine metabolism
Organism: Escherichia coli 2851500
8 reactions and 20 genes.

1. Aminobutyraldehyde Dehydrogenase (ABUTD), EC 1.2.1.-, 1.2.1.19, 1.2.1.3
   4-Aminobutanal + H2O + NAD+ => 4-Aminobutanoate + 2 H+ + NADH  (cytosol)
   Genes: (WP_000115948.1 or WP_000183978.1 or WP_001489631.1 or WP_001075711.1) or EC2851500_RS11045 or (EC2851500_RS20305 or WP_000799956.1 or WP_001713463.1) or EC2851500_RS08585

2. 4-Aminobutyraldehyde:nad[c]+ oxidoreductase (ABUTR), EC 1.2.1.3
   4-Aminobutanal + H2O + NADP+ <=> 4-Aminobutanoate + 2 H+ + NADPH  (cytosol)
   Genes: WP_001489631.1 or WP_001075711.1 or WP_000183978.1 or WP_000115948.1

3. Aspartate 1-Decarboxylase (ASP1DC), EC 4.1.1.11, 4.1.1.15
   L-aspartate + H+ => beta-alanine + CO2  (cytosol)
   Genes: 1116128.3.322.peg

4. beta-Alanyl-N(pai)-methyl-L-histidine hydrolase (BAMHH)
   Anserine + H2O <=> 3-Methylhistidine + beta-alanine  (cytosol)
   Genes: WP_001706680.1

5. N-(D-1-carboxyethyl)-beta-alanine:NAD+ oxidoreductase(beta-alanine-forming) (CEBALAOR)
   beta-Alanopine + H2O + NAD+ <=> beta-alanine + H+ + NADH + Pyruvate  (cytosol)
   Genes: EC2851500_RS26075 or WP_000624375.1 or EC2851500_RS01280 or EC2851500_RS00130

6. N-Acetyl-beta-alanine amidohydrolase (NABALAAH)
   H2O + N-Acetyl-beta-alanine <=> Acetate + beta-alanine  (cytosol)
   Genes: WP_000271155.1 or WP_001324786.1 or EC2851500_RS04475

7. beta-Alanyl-CoA cmmonia-lyase (BACOAAL)
   beta-Alanyl-CoA <=> H+ + Ammonium + acryloyl-CoA(4-)  (cytosol)
   Genes: WP_001230081.1 or EC2851500_RS23365

8. Beta-Aminopropion Aldehyde:NAD+ Oxidoreductase (BAMPPALDOX)
   beta-Aminopropion aldehyde + H2O + NAD+ => beta-alanine + 2 H+ + NADH  (cytosol)
   Genes: (WP_001075711.1 or WP_001489631.1 or WP_000115948.1 or WP_000183978.1) or EC2851500_RS08585

Genes: WP_000115948.1, WP_000183978.1, WP_001489631.1, WP_001075711.1, EC2851500_RS11045, EC2851500_RS20305, WP_000799956.1, WP_001713463.1, EC2851500_RS08585, 1116128.3.322.peg, WP_001230081.1, EC2851500_RS23365, WP_001706680.1, EC2851500_RS26075, WP_000624375.1, EC2851500_RS01280, EC2851500_RS00130, WP_000271155.1, WP_001324786.1, EC2851500_RS04475